L-tyrosine degradation IV (to 4-methylphenol) in an organism or community that the file does not name
Subsystem of L_acidophilus_NCFM (cumbof/muODE), a genome-scale metabolic model of an organism or community that the file does not name. It holds 12 reactions and 3 genes.

1. methionine aminotransferase (rxn11208_c0), EC 2.6.1.1, 2.6.1.57, 2.6.1.5, 2.6.1.27
   L-Tyrosine + 4-methylthio 2-oxobutyrate <=> L-Methionine + p-hydroxyphenylpyruvate  (cytosol)
   Genes: NC_006814_3_1609 or NC_006814_3_818 or NC_006814_3_893

2. 2-keto-4-methylthiobutyrate transamination (rxn05108_c0), EC 2.6.1.1, 2.6.1.57, 2.6.1.27
   L-Glutamate + 4-methylthio 2-oxobutyrate <=> L-Methionine + 2-Oxoglutarate  (cytosol)
   Genes: NC_006814_3_1609 or NC_006814_3_818 or NC_006814_3_893

3. L-Aspartate:2-oxoglutarate aminotransferase (rxn00260_c0), EC 2.6.1.1, 2.6.1.57, 2.6.1.27
   2-Oxoglutarate + L-Aspartate <=> Oxaloacetate + L-Glutamate  (cytosol)
   Genes: NC_006814_3_1609 or NC_006814_3_818 or NC_006814_3_893

4. L-Tryptophan:2-oxoglutarate aminotransferase (rxn00483_c0), EC 2.6.1.1, 2.6.1.57, 2.6.1.27
   2-Oxoglutarate + L-Tryptophan <=> L-Glutamate + Indolepyruvate  (cytosol)
   Genes: NC_006814_3_1609 or NC_006814_3_818 or NC_006814_3_893

5. L-Phenylalanine:2-oxoglutarate aminotransferase (rxn00493_c0), EC 2.6.1.1, 2.6.1.57, 2.6.1.27
   2-Oxoglutarate + L-Phenylalanine <=> L-Glutamate + Phenylpyruvate  (cytosol)
   Genes: NC_006814_3_1609 or NC_006814_3_818 or NC_006814_3_893

6. L-Tyrosine:2-oxoglutarate aminotransferase (rxn00527_c0), EC 2.6.1.1, 2.6.1.57, 2.6.1.27
   2-Oxoglutarate + L-Tyrosine <=> L-Glutamate + p-hydroxyphenylpyruvate  (cytosol)
   Genes: NC_006814_3_1609 or NC_006814_3_818 or NC_006814_3_893

7. L-Cysteine:2-oxoglutarate aminotransferase (rxn00647_c0), EC 2.6.1.1, 2.6.1.57, 2.6.1.27
   2-Oxoglutarate + L-Cysteine <=> L-Glutamate + Mercaptopyruvate  (cytosol)
   Genes: NC_006814_3_1609 or NC_006814_3_818 or NC_006814_3_893

8. L-Cysteate:2-oxoglutarate aminotransferase (rxn01757_c0), EC 2.6.1.1, 2.6.1.57, 2.6.1.27
   2-Oxoglutarate + L-Cysteate <=> L-Glutamate + 3-Sulfopyruvate  (cytosol)
   Genes: NC_006814_3_1609 or NC_006814_3_818 or NC_006814_3_893

9. 3-Sulfino-L-alanine:2-oxoglutarate aminotransferase (rxn01906_c0), EC 2.6.1.1, 2.6.1.57, 2.6.1.27
   2-Oxoglutarate + 3-Sulfinoalanine <=> L-Glutamate + 3-Sulfinopyruvate  (cytosol)
   Genes: NC_006814_3_1609 or NC_006814_3_818 or NC_006814_3_893

10. 5-Hydroxy-L-tryptophan:2-oxoglutarate aminotransferase (rxn01947_c0), EC 2.6.1.1, 2.6.1.57, 2.6.1.27
   2-Oxoglutarate + 5-Hydroxy-L-tryptophan <=> L-Glutamate + 5-Hydroxyindolepyruvate  (cytosol)
   Genes: NC_006814_3_1609 or NC_006814_3_818 or NC_006814_3_893

11. L-erythro-4-Hydroxyglutamate:2-oxoglutarate aminotransferase (rxn15507_c0), EC 2.6.1.1, 2.6.1.57, 2.6.1.27
   2-Oxoglutarate + (2S,4R)-2-amino-4-hydroxypentanedioate <=> L-Glutamate + (2R)-2-hydroxy-4-oxopentanedioate  (cytosol)
   Genes: NC_006814_3_1609 or NC_006814_3_818 or NC_006814_3_893

12. L-arogenate:2-oxoglutarate aminotransferase (rxn01270_c0), EC 2.6.1.1, 2.6.1.57, 2.6.1.27
   Oxaloacetate + Pretyrosine <=> L-Aspartate + Prephenate  (cytosol)
   Genes: NC_006814_3_1609 or NC_006814_3_818 or NC_006814_3_893

Genes: NC_006814_3_1609, NC_006814_3_818, NC_006814_3_893